AGORA 1.03 Clostridium difficile CD196: Transport, extracellular (part 2 of 2)
Organism: Clostridium difficile CD196
179 reactions and 188 genes.

82. Glycine Reversible Transport via Proton Symport
   Glycine [extracellular space] + proton [extracellular space] <=> Glycine [cytosol] + proton [cytosol]

83. H2O Transport via Diffusion
   Water [extracellular space] <=> Water [cytosol]

84. h2s transport (diffusion)
   Hydrogen sulfide [extracellular space] <=> Hydrogen sulfide [cytosol]

85. hydrogen transport
   Hydrogen [cytosol] <=> Hydrogen [extracellular space]

86. Fatty Acid Transport via Diffusion
   Hexadecanoate (n-C16:0) [extracellular space] <=> Hexadecanoate (n-C16:0) [cytosol]

87. hexanesulfonate transport via ABC system
   ATP [cytosol] + Water [cytosol] + hexanesulfonate [extracellular space] => ADP [cytosol] + proton [cytosol] + hexanesulfonate [cytosol] + hydrogenphosphate [cytosol]
   Genes: (645462.11.peg.1417 or 645462.11.peg.2348 or 645462.11.peg.2941) and (645462.11.peg.1415 or 645462.11.peg.2943) and (645462.11.peg.1416 or 645462.11.peg.2942 or 645462.11.peg.922)

88. Mercury (Hg+2) ABC transporter
   ATP [cytosol] + Water [cytosol] + Hg2+ [cytosol] => ADP [cytosol] + proton [cytosol] + Hg2+ [extracellular space] + hydrogenphosphate [cytosol]
   Genes: 645462.11.peg.1651 or 645462.11.peg.562

89. L-histidine reversible transport via proton symport
   proton [extracellular space] + L-histidine [extracellular space] <=> proton [cytosol] + L-histidine [cytosol]

90. hydroxyphenylacetate transport in via proton symporter
   4-hydroxyphenylacetate [extracellular space] + proton [extracellular space] <=> 4-hydroxyphenylacetate [cytosol] + proton [cytosol]

91. Hypoxanthine Transport
   Hypoxanthine [extracellular space] <=> Hypoxanthine [cytosol]
   Genes: 645462.11.peg.2701 or 645462.11.peg.2091

92. L-isoleucine reversible transport via proton symport
   proton [extracellular space] + L-isoleucine [extracellular space] <=> proton [cytosol] + L-isoleucine [cytosol]
   Genes: 645462.11.peg.1181 or 645462.11.peg.1182 or 645462.11.peg.2699 or 645462.11.peg.823

93. Indole-3-acetate transport in via proton symport reversible
   proton [extracellular space] + indole-3-acetate [extracellular space] <=> proton [cytosol] + indole-3-acetate [cytosol]

94. Indole-3-propionate transport via proton symport reversible
   proton [extracellular space] + Indole-3-propionate [extracellular space] <=> proton [cytosol] + Indole-3-propionate [cytosol]

95. isethionate transport via ABC system
   ATP [cytosol] + Water [cytosol] + Isethionic acid [extracellular space] => ADP [cytosol] + proton [cytosol] + Isethionic acid [cytosol] + hydrogenphosphate [cytosol]
   Genes: (645462.11.peg.1417 or 645462.11.peg.2348 or 645462.11.peg.2941) and (645462.11.peg.1415 or 645462.11.peg.2943) and (645462.11.peg.1416 or 645462.11.peg.2942 or 645462.11.peg.922)

96. Isobutyrate transport via proton symport
   proton [extracellular space] + Isobutyrate, 2-Methylpropanoate [extracellular space] <=> proton [cytosol] + Isobutyrate, 2-Methylpropanoate [cytosol]

97. Isocaproate transport via proton symport
   proton [extracellular space] + Isocaproate [extracellular space] <=> proton [cytosol] + Isocaproate [cytosol]

98. Isovalerate transport via proton symport
   proton [extracellular space] + Isovalerate, 3-Methylbutanoate [extracellular space] <=> proton [cytosol] + Isovalerate, 3-Methylbutanoate [cytosol]

99. Lactose transport via proton symport
   proton [extracellular space] + Lactose [extracellular space] <=> proton [cytosol] + Lactose [cytosol]
   Genes: 645462.11.peg.2194

100. L-cysteate transport via ABC system
   L-cysteate(1-) [extracellular space] + ATP [cytosol] + Water [cytosol] => L-cysteate(1-) [cytosol] + ADP [cytosol] + proton [cytosol] + hydrogenphosphate [cytosol]
   Genes: (645462.11.peg.1417 or 645462.11.peg.2348 or 645462.11.peg.2941) and (645462.11.peg.1415 or 645462.11.peg.2943) and (645462.11.peg.1416 or 645462.11.peg.2942 or 645462.11.peg.922)

101. L-leucine reversible transport via proton symport
   proton [extracellular space] + L-leucine [extracellular space] <=> proton [cytosol] + L-leucine [cytosol]
   Genes: 645462.11.peg.1181 or 645462.11.peg.1182 or 645462.11.peg.2699 or 645462.11.peg.823

102. L-lysine reversible transport via proton symport
   proton [extracellular space] + L-lysinium(1+) [extracellular space] <=> proton [cytosol] + L-lysinium(1+) [cytosol]

103. L-Lactate Reversible Transport via Proton Symport
   proton [extracellular space] + (S)-lactate [extracellular space] <=> proton [cytosol] + (S)-lactate [cytosol]

104. maltose transport via ABC system, EC 3.6.3.19
   ATP [cytosol] + Water [cytosol] + Maltose [extracellular space] => ADP [cytosol] + proton [cytosol] + Maltose [cytosol] + hydrogenphosphate [cytosol]
   Genes: 645462.11.peg.2450

105. maltose transport via PEP:Pyr PTS
   Maltose [extracellular space] + Phosphoenolpyruvate [cytosol] => Maltose 6-phosphate [cytosol] + pyruvate [cytosol]
   Genes: 645462.11.peg.2753 and (645462.11.peg.1258 or 645462.11.peg.3013 or 645462.11.peg.2507 or 645462.11.peg.2983) and (645462.11.peg.1258 or 645462.11.peg.3013 or 645462.11.peg.2507 or 645462.11.peg.2983)

106. D-mannose transport via PEP:Pyr PTS
   D-Mannose [extracellular space] + Phosphoenolpyruvate [cytosol] => D-Mannose 6-phosphate [cytosol] + pyruvate [cytosol]
   Genes: (645462.11.peg.473 or 645462.11.peg.1006 or 645462.11.peg.312 or 645462.11.peg.3291) or ((645462.11.peg.1004 or 645462.11.peg.308 or 645462.11.peg.471 or 645462.11.peg.310 or 645462.11.peg.3294) and 645462.11.peg.2753 and (645462.11.peg.472 or 645462.11.peg.311 or 645462.11.peg.3292 or 645462.11.peg.1005) and (645462.11.peg.470 or 645462.11.peg.3293 or 645462.11.peg.1002 or 645462.11.peg.307))

107. L-methionyl-L-alanine transport via ABC system
   ATP [cytosol] + Water [cytosol] + L-methionyl-L-alanine [extracellular space] => ADP [cytosol] + proton [cytosol] + L-methionyl-L-alanine [cytosol] + hydrogenphosphate [cytosol]
   Genes: (645462.11.peg.849 or 645462.11.peg.2667) or (645462.11.peg.848 or 645462.11.peg.2668) or (645462.11.peg.2666 or 645462.11.peg.850) or (645462.11.peg.2670 or 645462.11.peg.847)

108. D-methionine transport via ABC system
   ATP [cytosol] + Water [cytosol] + D-Methionine [extracellular space] => ADP [cytosol] + proton [cytosol] + D-Methionine [cytosol] + hydrogenphosphate [cytosol]
   Genes: (645462.11.peg.1427 or 645462.11.peg.1668) and 645462.11.peg.1426

109. L-methionine S-oxide transport via ABC system
   ATP [cytosol] + Water [cytosol] + L-Methionine Sulfoxide [extracellular space] => ADP [cytosol] + proton [cytosol] + L-Methionine Sulfoxide [cytosol] + hydrogenphosphate [cytosol]
   Genes: (645462.11.peg.1427 or 645462.11.peg.1668) and 645462.11.peg.1426

110. L-methionine-S-oxide reductase, reversible
   L-Methionine Sulfoxide + Reduced thioredoxin <=> Water + L-methionine + Oxidized thioredoxin  (cytosol)
   Genes: 645462.11.peg.2157

111. L-methionine reversible transport via proton symport
   proton [extracellular space] + L-methionine [extracellular space] <=> proton [cytosol] + L-methionine [cytosol]

112. L-methionine R-oxide transport via ABC system
   ATP [cytosol] + Water [cytosol] + L-methionine-R-sulfoxide [extracellular space] => ADP [cytosol] + proton [cytosol] + L-methionine-R-sulfoxide [cytosol] + hydrogenphosphate [cytosol]
   Genes: (645462.11.peg.1427 or 645462.11.peg.1668) and 645462.11.peg.1426

113. L-methionine transport via ABC system
   ATP [cytosol] + Water [cytosol] + L-methionine [extracellular space] => ADP [cytosol] + proton [cytosol] + L-methionine [cytosol] + hydrogenphosphate [cytosol]
   Genes: (645462.11.peg.1427 or 645462.11.peg.1668) and 645462.11.peg.1426

114. Menaquinone secretion (menaquinone 7)
   Menaquinone 7 [extracellular space] => Menaquinone 7 [cytosol]

115. mannitol transport via PEP:Pyr PTS
   D-Mannitol [extracellular space] + Phosphoenolpyruvate [cytosol] => D-Mannitol 1-phosphate [cytosol] + pyruvate [cytosol]
   Genes: (645462.11.peg.3669 or 645462.11.peg.2311) and 645462.11.peg.2753 and 645462.11.peg.2313 and (645462.11.peg.2313 or 645462.11.peg.2312)

116. manganese transport in via proton symport
   proton [extracellular space] + Mn2+ [extracellular space] => proton [cytosol] + Mn2+ [cytosol]

117. molybdate transport via ABC system, EC 3.6.3.29
   ATP [cytosol] + Water [cytosol] + Molybdate [extracellular space] => ADP [cytosol] + proton [cytosol] + Molybdate [cytosol] + hydrogenphosphate [cytosol]
   Genes: 645462.11.peg.861

118. MOPS transport via ABC system
   ATP [cytosol] + Water [cytosol] + 3-(n-Morpholino)Propanesulfonic Acid [extracellular space] => ADP [cytosol] + proton [cytosol] + 3-(n-Morpholino)Propanesulfonic Acid [cytosol] + hydrogenphosphate [cytosol]
   Genes: (645462.11.peg.1417 or 645462.11.peg.2348 or 645462.11.peg.2941) and (645462.11.peg.1415 or 645462.11.peg.2943) and (645462.11.peg.1416 or 645462.11.peg.2942 or 645462.11.peg.922)

119. methanesulfonate transport via ABC system (periplasm)
   ATP [cytosol] + Water [cytosol] + methanesulfonate [extracellular space] => ADP [cytosol] + proton [cytosol] + methanesulfonate [cytosol] + hydrogenphosphate [cytosol]
   Genes: (645462.11.peg.1417 or 645462.11.peg.2348 or 645462.11.peg.2941) and (645462.11.peg.1415 or 645462.11.peg.2943) and (645462.11.peg.1416 or 645462.11.peg.2942 or 645462.11.peg.922)

120. Nicotinic acid transport by proton symport reversible
   proton [cytosol] + Nicotinate [cytosol] <=> proton [extracellular space] + Nicotinate [extracellular space]

121. Sodium Proton Antiporter (H:Na Is 1:1)
   proton [extracellular space] + Sodium [cytosol] <=> proton [cytosol] + Sodium [extracellular space]
   Genes: (645462.11.peg.425 and (645462.11.peg.2665 or 645462.11.peg.1670)) or (645462.11.peg.2665 or 645462.11.peg.1670)

122. Transport of Ammonium ion
   Ammonium [extracellular space] <=> Ammonium [cytosol]

123. nitrate transport in via nitrite antiport
   Nitrite [cytosol] + Nitrate [extracellular space] => Nitrite [extracellular space] + Nitrate [cytosol]

124. O2 Transport (Diffusion)
   O2 [extracellular space] <=> O2 [cytosol]

125. Fatty Acid Transport via Diffusion
   octadecanoate (n-C18:0) [extracellular space] <=> octadecanoate (n-C18:0) [cytosol]

126. Oxalate secretion by diffusion
   oxalate(2-) [cytosol] => oxalate(2-) [extracellular space]

127. phenylacetate transport in via proton symporter
   proton [extracellular space] + phenylacetate [extracellular space] <=> proton [cytosol] + phenylacetate [cytosol]

128. Lead (Pb+2) ABC transporter
   ATP [cytosol] + Water [cytosol] + Lead [cytosol] => ADP [cytosol] + proton [cytosol] + Lead [extracellular space] + hydrogenphosphate [cytosol]
   Genes: 645462.11.peg.1651 or 645462.11.peg.562

129. p-cresol transport via proton symport
   proton [extracellular space] + p-Cresol [extracellular space] <=> proton [cytosol] + p-Cresol [cytosol]

130. L-phenylalanine reversible transport via proton symport
   proton [extracellular space] + L-phenylalanine [extracellular space] <=> proton [cytosol] + L-phenylalanine [cytosol]

131. Phenylpyruvate transport in via proton symport reversible
   proton [extracellular space] + keto-phenylpyruvate [extracellular space] <=> proton [cytosol] + keto-phenylpyruvate [cytosol]

132. phosphate transport via ABC system, EC 3.6.3.27
   ATP [cytosol] + Water [cytosol] + hydrogenphosphate [extracellular space] => ADP [cytosol] + proton [cytosol] + 2 hydrogenphosphate [cytosol]
   Genes: 645462.11.peg.3273 and 645462.11.peg.3275 and 645462.11.peg.3274 and 645462.11.peg.3283

133. PIt7ir
   3 Sodium [extracellular space] + hydrogenphosphate [extracellular space] => 3 Sodium [cytosol] + hydrogenphosphate [cytosol]
   Genes: 645462.11.peg.3301 or 645462.11.peg.1750

134. Pantothenate transport via ECF transporter
   ATP [cytosol] + Water [cytosol] + (R)-Pantothenate [extracellular space] => ADP [cytosol] + proton [cytosol] + hydrogenphosphate [cytosol] + (R)-Pantothenate [cytosol]

135. 3-phenylpropionate transport via proton symport, reversible
   proton [extracellular space] + Phenylpropanoate [extracellular space] <=> proton [cytosol] + Phenylpropanoate [cytosol]

136. L-proline transport via ABC system
   ATP [cytosol] + Water [cytosol] + L-proline [extracellular space] => ADP [cytosol] + proton [cytosol] + hydrogenphosphate [cytosol] + L-proline [cytosol]
   Genes: 645462.11.peg.3224 or 645462.11.peg.898

137. L-Proline Reversible Transport via Proton Symport
   proton [extracellular space] + L-proline [extracellular space] <=> proton [cytosol] + L-proline [cytosol]

138. Transport of Pyridoxine via Diffusion
   Pyridoxine [extracellular space] <=> Pyridoxine [cytosol]

139. Transport of Pyridoxal
   Pyridoxal [extracellular space] <=> Pyridoxal [cytosol]

140. riboflavin transport in via proton symport reversible
   proton [extracellular space] + Riboflavin [extracellular space] <=> proton [cytosol] + Riboflavin [cytosol]
   Genes: 645462.11.peg.163

141. salicin transport via PEP:Pyr PTS
   Phosphoenolpyruvate [cytosol] + Salicin [extracellular space] => pyruvate [cytosol] + Salicin 6-phosphate [cytosol]
   Genes: (645462.11.peg.388 or 645462.11.peg.810 or 645462.11.peg.3078 or 645462.11.peg.3096 or 645462.11.peg.3057) and 645462.11.peg.2753 and (645462.11.peg.388 or 645462.11.peg.810 or 645462.11.peg.3078 or 645462.11.peg.3096 or 645462.11.peg.3057) and (645462.11.peg.388 or 645462.11.peg.810 or 645462.11.peg.3078 or 645462.11.peg.3096 or 645462.11.peg.3057)

142. D sorbitol transport via PEPPyr PTS
   Phosphoenolpyruvate [cytosol] + D-glucitol [extracellular space] => pyruvate [cytosol] + D-Sorbitol 6-phosphate [cytosol]
   Genes: 645462.11.peg.2753 and (645462.11.peg.2405 or 645462.11.peg.758) and (645462.11.peg.2408 or 645462.11.peg.756 or 645462.11.peg.757) and (645462.11.peg.755 or 645462.11.peg.2409)

143. L-serine reversible transport via proton symport
   proton [extracellular space] + L-serine [extracellular space] <=> proton [cytosol] + L-serine [cytosol]

144. succinate transport via proton symport
   proton [extracellular space] + Succinate [extracellular space] <=> proton [cytosol] + Succinate [cytosol]

145. sucrose transport via PEP:Pyr PTS
   Phosphoenolpyruvate [cytosol] + Sucrose [extracellular space] => pyruvate [cytosol] + Sucrose 6-phosphate [cytosol]
   Genes: 645462.11.peg.2753 and 645462.11.peg.447 and 645462.11.peg.447

146. sulfoacetate transport via ABC system
   ATP [cytosol] + Water [cytosol] + sulfoacetate [extracellular space] => ADP [cytosol] + proton [cytosol] + hydrogenphosphate [cytosol] + sulfoacetate [cytosol]
   Genes: (645462.11.peg.1417 or 645462.11.peg.2348 or 645462.11.peg.2941) and (645462.11.peg.1415 or 645462.11.peg.2943) and (645462.11.peg.1416 or 645462.11.peg.2942 or 645462.11.peg.922)

147. taurine transport via ABC system, EC 3.6.3.36
   ATP [cytosol] + Water [cytosol] + Taurine [extracellular space] => ADP [cytosol] + proton [cytosol] + hydrogenphosphate [cytosol] + Taurine [cytosol]
   Genes: (645462.11.peg.1417 or 645462.11.peg.2348 or 645462.11.peg.2941) and (645462.11.peg.1415 or 645462.11.peg.2943) and (645462.11.peg.1416 or 645462.11.peg.2942 or 645462.11.peg.922)

148. Thiamine Transport in via Proton Antiport
   proton [cytosol] + Thiamin [extracellular space] <=> proton [extracellular space] + Thiamin [cytosol]
   Genes: 645462.11.peg.1737

149. L-threonine reversible transport via proton symport
   proton [extracellular space] + L-threonine [extracellular space] <=> proton [cytosol] + L-threonine [cytosol]

150. Trimethylamine transport via proton symport, reversible
   proton [extracellular space] + trimethylamine [extracellular space] <=> proton [cytosol] + trimethylamine [cytosol]

151. trehalose transport via PEP:Pyr PTS, EC 2.7.1.69
   Phosphoenolpyruvate [cytosol] + Trehalose [extracellular space] => pyruvate [cytosol] + alpha,alpha-Trehalose 6-phosphate [cytosol]
   Genes: 645462.11.peg.3098 and 645462.11.peg.2753 and 645462.11.peg.3098

152. L-tryptophan reversible transport via proton symport
   proton [extracellular space] + L-tryptophan [extracellular space] <=> proton [cytosol] + L-tryptophan [cytosol]
   Genes: 645462.11.peg.1977

153. Tetradecanoate (Transport)
   tetradecanoate (n-C14:0) [extracellular space] <=> tetradecanoate (n-C14:0) [cytosol]

154. L-tyrosine reversible transport via proton symport
   proton [extracellular space] + L-tyrosine [extracellular space] <=> proton [cytosol] + L-tyrosine [cytosol]

155. uracil transport in via proton symport
   proton [extracellular space] + uracil [extracellular space] => proton [cytosol] + uracil [cytosol]
   Genes: 645462.11.peg.2589 or 645462.11.peg.1737

156. Urea Transport via Facilitate Diffusion
   Urea [extracellular space] <=> Urea [cytosol]

157. L-valine reversible transport via proton symport
   proton [extracellular space] + L-valine [extracellular space] <=> proton [cytosol] + L-valine [cytosol]
   Genes: 645462.11.peg.1181 or 645462.11.peg.1182 or 645462.11.peg.2699 or 645462.11.peg.823

158. xanthine transport in via proton symport
   proton [extracellular space] + Xanthine [extracellular space] => proton [cytosol] + Xanthine [cytosol]
   Genes: 645462.11.peg.2074 or 645462.11.peg.2058 or 645462.11.peg.2073

159. D-Xylose Reversible Transport
   aldehydo-D-xylose [extracellular space] <=> aldehydo-D-xylose [cytosol]
   Genes: 645462.11.peg.36

160. Major Facilitator (Mfs) Tcdb:2.A.18.6.3
   L-glutamate(1-) [extracellular space] + Sodium [extracellular space] => L-glutamate(1-) [cytosol] + Sodium [cytosol]
   Genes: 645462.11.peg.1768 or 645462.11.peg.2163 or 645462.11.peg.2690

161. Major Facilitator(MFS) TCDB:2.A.1.14.6
   Chloride [extracellular space] <=> Chloride [cytosol]
   Genes: 645462.11.peg.634

162. Copper transport via ABC system, EC 3.6.3.4
   ATP [cytosol] + Cu2+ [extracellular space] + Water [cytosol] => ADP [cytosol] + Cu2+ [cytosol] + proton [cytosol] + hydrogenphosphate [cytosol]
   Genes: 645462.11.peg.1651 or 645462.11.peg.562 or 645462.11.peg.2099

163. Copper export via ATPase, EC 3.6.3, 3.6.3.4
   ATP [cytosol] + Cu2+ [cytosol] + Water [cytosol] => ADP [cytosol] + Cu2+ [extracellular space] + proton [cytosol] + hydrogenphosphate [cytosol]
   Genes: 645462.11.peg.1651 or 645462.11.peg.562 or 645462.11.peg.2099

164. H+/K+ Gastric/Non-Gastric P-ATPase And ABC ATPase, EC 3.6.3.10, 3.6.3.12
   ATP [cytosol] + Water [cytosol] + potassium [extracellular space] => ADP [cytosol] + proton [extracellular space] + potassium [cytosol] + hydrogenphosphate [cytosol]
   Genes: 645462.11.peg.1603 or 645462.11.peg.1605 or 645462.11.peg.1604

165. potassium proton antiporter
   proton [extracellular space] + potassium [cytosol] <=> proton [cytosol] + potassium [extracellular space]
   Genes: 645462.11.peg.683 or 645462.11.peg.684

166. Zinc transport out via antiport
   proton [extracellular space] + potassium [extracellular space] + Zinc [cytosol] <=> proton [cytosol] + potassium [cytosol] + Zinc [extracellular space]

167. magnesium transport via ABC system, EC 3.6.3.2
   ATP [cytosol] + Water [cytosol] + magnesium [extracellular space] => ADP [cytosol] + proton [cytosol] + magnesium [cytosol] + hydrogenphosphate [cytosol]

168. magnesium transport in/out via permease (no H+)
   magnesium [cytosol] <=> magnesium [extracellular space]
   Genes: 645462.11.peg.1860 or 645462.11.peg.2109

169. propionate transporter, irreversible
   propionate [cytosol] => propionate [extracellular space]

170. propionate transport in via proton symport irreversible
   proton [extracellular space] + propionate [extracellular space] => proton [cytosol] + propionate [cytosol]

171. Propionate transport via proton symport reversible
   proton [cytosol] + propionate [cytosol] <=> proton [extracellular space] + propionate [extracellular space]

172. Putrescine-ABC transport, EC 3.6.3.31
   ATP [cytosol] + Water [cytosol] + Putrescine [extracellular space] => ADP [cytosol] + proton [cytosol] + hydrogenphosphate [cytosol] + Putrescine [cytosol]
   Genes: (645462.11.peg.3108 or 645462.11.peg.950) and 645462.11.peg.952 and 645462.11.peg.951 and 645462.11.peg.953

173. putrescine excretion (cytosol to extracellular)
   Putrescine [cytosol] => Putrescine [extracellular space]

174. D-ribose transport out via ABC system
   ATP [cytosol] + Water [cytosol] + D-ribose [cytosol] => ADP [cytosol] + proton [cytosol] + hydrogenphosphate [cytosol] + D-ribose [extracellular space]
   Genes: (645462.11.peg.1601 or 645462.11.peg.324) and (645462.11.peg.1599 or 645462.11.peg.325) and (645462.11.peg.1600 or 645462.11.peg.326)

175. D-ribose transport via ABC system, EC 3.6.3.17
   ATP [cytosol] + Water [cytosol] + D-ribose [extracellular space] => ADP [cytosol] + proton [cytosol] + hydrogenphosphate [cytosol] + D-ribose [cytosol]
   Genes: (645462.11.peg.1601 or 645462.11.peg.324) and (645462.11.peg.1599 or 645462.11.peg.325) and (645462.11.peg.1600 or 645462.11.peg.326)

176. sulfate transport in via proton symport
   proton [extracellular space] + sulfate [extracellular space] <=> proton [cytosol] + sulfate [cytosol]

177. Active Transport
   ATP [cytosol] + Water [cytosol] + sulfate [cytosol] => ADP [cytosol] + proton [cytosol] + hydrogenphosphate [cytosol] + sulfate [extracellular space]
   Genes: 645462.11.peg.2291

178. spermidine transport via ABC system, EC 3.6.3.31
   ATP [cytosol] + Water [cytosol] + Spermidine [extracellular space] => ADP [cytosol] + proton [cytosol] + hydrogenphosphate [cytosol] + Spermidine [cytosol]
   Genes: (645462.11.peg.3108 or 645462.11.peg.950) and 645462.11.peg.952 and 645462.11.peg.951 and 645462.11.peg.953

179. spermidine excretion (cytosol to extracellular)
   Spermidine [cytosol] => Spermidine [extracellular space]